Cardiolipin Biosynthesis CL(i-12:0/16:0/i-16:0/25:0) (SMP0315210)

Organism: Mus musculus
Category: Metabolite Pathway / Metabolic

Summary:
Cardiolipin (CL) is an important component of the inner mitochondrial membrane where it constitutes about 20% of the total lipid composition. It is essential for the optimal function of numerous enzymes that are involved in mitochondrial energy metabolism (Wikipedia). Cardiolipin biosynthesis occurs mainly in the mitochondria, but there also exists an alternative synthesis route for CDP-diacylglycerol that takes place in the endoplasmic reticulum. This second route may supplement this pathway. All membrane-localized enzymes are coloured dark green in the image. First, dihydroxyacetone phosphate (or glycerone phosphate) from glycolysis is used by the cytosolic enzyme glycerol-3-phosphate dehydrogenase [NAD(+)] to synthesize sn-glycerol 3-phosphate. Second, the mitochondrial outer membrane enzyme glycerol-3-phosphate acyltransferase esterifies an acyl-group to the sn-1 position of sn-glycerol 3-phosphate to form 1-acyl-sn-glycerol 3-phosphate (lysophosphatidic acid or LPA). Third, the enzyme 1-acyl-sn-glycerol-3-phosphate acyltransferase converts LPA into phosphatidic acid (PA or 1,2-diacyl-sn-glycerol 3-phosphate) by esterifying an acyl-group to the sn-2 position of the glycerol backbone. PA is then transferred to the inner mitochondrial membrane to continue cardiolipin synthesis. Fourth, magnesium-dependent phosphatidate cytidylyltransferase catalyzes the conversion of PA into CDP-diacylglycerol. Fifth, CDP-diacylglycerol--glycerol-3-phosphate 3-phosphatidyltransferase synthesizes phosphatidylglycerophosphate (PGP). Sixth, phosphatidylglycerophosphatase and protein-tyrosine phosphatase dephosphorylates PGP to form phosphatidylglycerol (PG). Last, cardiolipin synthase catalyzes the synthesis of cardiolipin by transferring a phosphatidyl group from a second CDP-diacylglycerol to PG. It requires a divalent metal cation cofactor.

References:
PMID 3027100, PMID 3755721, PMID 3015943, PMID 1721057, PMID 16682971, PMID 16141072